SRR9222356.asm1 (Gibbons-Lab/2021_microbiome_course_data): Anaplerotic Reactions
Organism: an organism or community that the file does not name
4 reactions and 4 genes.
The model file names no subsystems; reactions are grouped by the subsystem or pathway that their identifiers have in BiGG, VMH, KEGG or MetaCyc, so a group may be only a fragment of its pathway.

reaction | equation | compartment | EC | gene rule | PMID
Malic enzyme (NAD) | L-Malate + NAD+ -> CO2 + NADH + Pyruvate | cytosol | 1.1.1.38, 1.1.1.39 | k79_26_46 | -
Malic enzyme (NADP) | L-Malate + NADP+ -> CO2 + NADPH + Pyruvate | cytosol | 1.1.1.40 | k79_26_46 | -
Inorganic diphosphatase | H2O + Diphosphate -> H+ + 2 Phosphate | cytosol | 3.6.1.1 | k79_116_48 or k79_2_29 or k79_56_41 | -
Inorganic triphosphatase | H2O + Inorganic triphosphate -> H+ + Phosphate + Diphosphate | cytosol | 3.6.1.25 | k79_116_48 or k79_2_29 | -